# Ribosome - Serratia marcescens subsp. marcescens Db11
KEGG pathway smac03010
Organism: Serratia marcescens subsp. marcescens Db11 (Prokaryotes > Bacteria > Enterobacteria > Serratia)
Derived from the reference map by orthology, which does not show that the pathway is active here.
Class: Genetic Information Processing > Translation

[Genes]
  rpsA (SMDB11_0992): 30S ribosomal subunit protein S1 [K02945]
  rpsB (SMDB11_3178): 30S ribosomal subunit protein S2 [K02967]
  rpsC (SMDB11_3789): 30S ribosomal subunit protein S3 [K02982]
  rpsD (SMDB11_3771): 30S ribosomal subunit protein S4 [K02986]
  rpsE (SMDB11_3778): 30S ribosomal subunit protein S5 [K02988]
  rpsF (SMDB11_4498): 30S ribosomal subunit protein S6 [K02990]
  rpsG (SMDB11_3802): 30S ribosomal subunit protein S7 [K02992]
  rpsH (SMDB11_3781): 30S ribosomal subunit protein S8 [K02994]
  rpsI (SMDB11_3584): 30S ribosomal subunit protein S9 [K02996]
  rpsJ (SMDB11_3796): 30S ribosomal subunit protein S10 [K02946]
  rpsK (SMDB11_3772): 30S ribosomal subunit protein S11 [K02948]
  rpsL (SMDB11_3803): 30S ribosomal subunit protein S12 [K02950]
  rpsM (SMDB11_3773): 30S ribosomal subunit protein S13 [K02952]
  rpsN (SMDB11_3782): 30S ribosomal subunit protein S14 [K02954]
  rpsO (SMDB11_4544): 30S ribosomal subunit protein S15 [K02956]
  rpsP (SMDB11_0171): 30S ribosomal subunit protein S16 [K02959]
  rpsQ (SMDB11_3786): 30S ribosomal subunit protein S17 [K02961]
  rpsR (SMDB11_4499): 30S ribosomal subunit protein S18 [K02963]
  rpsS (SMDB11_3791): 30S ribosomal subunit protein S19 [K02965]
  rpsT (SMDB11_0014): 30S ribosomal subunit protein S20 [K02968]
  rpsU (SMDB11_3530): 30S ribosomal subunit protein S21 [K02970]
  rplA (SMDB11_4374): 50S ribosomal subunit protein L1 [K02863]
  rplB (SMDB11_3792): 50S ribosomal subunit protein L2 [K02886]
  rplC (SMDB11_3795): 50S ribosomal subunit protein L3 [K02906]
  rplD (SMDB11_3794): 50S ribosomal subunit protein L4 [K02926]
  rplE (SMDB11_3783): 50S ribosomal subunit protein L5 [K02931]
  rplF (SMDB11_3780): 50S ribosomal subunit protein L6 [K02933]
  rplL (SMDB11_4376): 50S ribosomal subunit protein L7/L12 [K02935]
  rplI (SMDB11_4500): 50S ribosomal subunit protein L9 [K02939]
  rplJ (SMDB11_4375): 50S ribosomal protein L10 [K02864]
  rplK (SMDB11_4373): 50S ribosomal subunit protein L11 [K02867]
  rplM (SMDB11_3585): 50S ribosomal subunit protein L13 [K02871]
  rplN (SMDB11_3785): 50S ribosomal subunit protein L14 [K02874]
  rplO (SMDB11_3776): 50S ribosomal subunit protein L15 [K02876]
  rplP (SMDB11_3788): 50S ribosomal subunit protein L16 [K02878]
  rplQ (SMDB11_3769): 50S ribosomal subunit protein L17 [K02879]
  rplR (SMDB11_3779): 50S ribosomal subunit protein L18 [K02881]
  rplS (SMDB11_0174): 50S ribosomal subunit protein L19 [K02884]
  rplT (SMDB11_1419): 50S ribosomal subunit protein L20 [K02887]
  rpmU (SMDB11_4525A): 50S ribosomal subunit protein L21 [K02888]
  rplV (SMDB11_3790): 50S ribosomal subunit protein L22 [K02890]
  rplW (SMDB11_3793): 50S ribosomal subunit protein L23 [K02892]
  rplX (SMDB11_3784): 50S ribosomal subunit protein L24 [K02895]
  rplY (SMDB11_2582A): 50S ribosomal subunit protein L25 [K02897]
  rpmA (SMDB11_4525B): 50S ribosomal subunit protein L27 [K02899]
  rpmB (SMDB11_4066): 50S ribosomal subunit protein L28 [K02902]
  rpmC (SMDB11_3787): 50S ribosomal subunit protein L29 [K02904]
  rpmD (SMDB11_3777): 50S ribosomal subunit protein L30 [K02907]
  rpmE (SMDB11_4012): 50S ribosomal protein L31 [K02909]
  SMDB11_0368: 50S ribosomal protein L31 type B [K02909]
  rpmF (SMDB11_1160): 50S ribosomal subunit protein L32 [K02911]
  rpmG (SMDB11_4065): 50S ribosomal subunit protein L33 [K02913]
  rpmH (SMDB11_4150C): 50S ribosomal subunit protein L34 [K02914]
  rpmI (SMDB11_1418): 50S ribosomal subunit protein L35 [K02916]
  rpmJ (SMDB11_3774): 50S ribosomal subunit protein L36 [K02919]
  SMDB11_0367A: 50S ribosomal subunit protein L36 [K02919]
  SMDB11_rRNA_01: SMDB11_rRNA_01 [K01977]
  SMDB11_rRNA_13: SMDB11_rRNA_13 [K01977]
  SMDB11_rRNA_06: SMDB11_rRNA_06 [K01977]
  SMDB11_rRNA_17: SMDB11_rRNA_17 [K01977]
  SMDB11_rRNA_10: SMDB11_rRNA_10 [K01977]
  SMDB11_rRNA_16: SMDB11_rRNA_16 [K01977]
  SMDB11_rRNA_20: SMDB11_rRNA_20 [K01977]
  SMDB11_rRNA_05: SMDB11_rRNA_05 [K01980]
  SMDB11_rRNA_15: SMDB11_rRNA_15 [K01980]
  SMDB11_rRNA_12: SMDB11_rRNA_12 [K01980]
  SMDB11_rRNA_02: SMDB11_rRNA_02 [K01980]
  SMDB11_rRNA_18: SMDB11_rRNA_18 [K01980]
  SMDB11_rRNA_21: SMDB11_rRNA_21 [K01980]
  SMDB11_rRNA_09: SMDB11_rRNA_09 [K01980]
  SMDB11_rRNA_03: SMDB11_rRNA_03 [K01985]
  SMDB11_rRNA_11: SMDB11_rRNA_11 [K01985]
  SMDB11_rRNA_14: SMDB11_rRNA_14 [K01985]
  SMDB11_rRNA_19: SMDB11_rRNA_19 [K01985]
  SMDB11_rRNA_08: SMDB11_rRNA_08 [K01985]
  SMDB11_rRNA_04: SMDB11_rRNA_04 [K01985]
  SMDB11_rRNA_22: SMDB11_rRNA_22 [K01985]
  SMDB11_rRNA_07: SMDB11_rRNA_07 [K01985]
